Escherichia coli str. K-12 substr. MG1655 (jmcamza/biotech-strains-gems): Glycine and Serine Metabolism
Organism: Escherichia coli
12 reactions and 17 genes.
The model file names no subsystems; reactions are grouped by the subsystem or pathway that their identifiers have in BiGG, VMH, KEGG or MetaCyc, so a group may be only a fragment of its pathway.

1. D-serine dehydrogenase
   Nicotinamide adenine dinucleotide phosphate + D-Serine <-> 2-Aminomalonate semialdehyde + H+ + Nicotinamide adenine dinucleotide phosphate - reduced  (cytosol)
   Genes: NP_416057.1

2. L-serine dehydrogenase, EC 1.1.1.276
   Nicotinamide adenine dinucleotide phosphate + L-Serine <-> 2-Aminomalonate semialdehyde + H+ + Nicotinamide adenine dinucleotide phosphate - reduced  (cytosol)
   Genes: NP_416057.1

3. Glycerate kinase, EC 2.7.1.31
   ATP + (R)-Glycerate -> D-Glycerate 2-phosphate + ADP + H+  (cytosol)
   Genes: NP_417593.4

4. Phosphoglycerate dehydrogenase, EC 1.1.1.95
   3-Phospho-D-glycerate + Nicotinamide adenine dinucleotide -> 3-Phosphohydroxypyruvate + H+ + Nicotinamide adenine dinucleotide - reduced  (cytosol)
   Genes: NP_417388.1

5. Phosphoserine transaminase, EC 2.6.1.52
   3-Phosphohydroxypyruvate + L-Glutamate -> 2-Oxoglutarate + O-Phospho-L-serine  (cytosol)
   Genes: NP_415427.1

6. Phosphoserine phosphatase (L-serine), EC 3.1.3.3
   H2O + O-Phospho-L-serine -> Phosphate + L-Serine  (cytosol)
   Genes: NP_417858.4 or NP_418805.1

7. Glycine hydroxymethyltransferase, reversible, EC 2.1.2.1
   L-Serine + 5,6,7,8-Tetrahydrofolate <-> Glycine + H2O + 5,10-Methylenetetrahydrofolate  (cytosol)
   Genes: NP_417046.1

8. Glycine C-acetyltransferase, EC 2.3.1.37
   Acetyl-CoA + Glycine <-> L-2-Amino-3-oxobutanoate + Coenzyme A  (cytosol)
   Genes: NP_418074.1

9. L-serine deaminase, EC 4.3.1.19
   L-Serine -> Ammonium + Pyruvate  (cytosol)
   Genes: NP_416328.1 or NP_417277.1 or NP_418164.4 or NP_418220.1 or YP_026204.1

10. Phospho-L-serine phosphatase (periplasmic), EC 3.1.3.3
   H2O + O-Phospho-L-serine -> Phosphate + L-Serine  (periplasm)
   Genes: NP_418479.1

11. D-serine deaminase, EC 4.3.1.18
   D-Serine -> Ammonium + Pyruvate  (cytosol)
   Genes: NP_416867.1

12. L-threonine dehydrogenase, EC 1.1.1.103
   Nicotinamide adenine dinucleotide + L-Threonine -> L-2-Amino-3-oxobutanoate + H+ + Nicotinamide adenine dinucleotide - reduced  (cytosol)
   Genes: NP_416290.1 or NP_418073.1